Stanieria-Cyanosphaera (paromita98/RECONSTRUCTION-OF-GENOME-SCALE-METABOLIC-MODEL): hypotaurine degradation
Organism: Stanieria cyanosphaera
24 reactions and 1 gene.

reaction | equation | compartment | EC | gene rule | PMID
2,5-dioxopentanoate:NADP+ 5-oxidoreductase | H2O + NADP + 2,5-Dioxopentanoate <=> 2 H+ + 2-Oxoglutarate + NADPH | cytosol | 1.2.1.26 | NC_019748_1_2866264_2867790 | -
Acetaldehyde:NAD+ oxidoreductase | H2O + NAD + Acetaldehyde => 2 H+ + NADH + Acetate | cytosol | 1.2.1.3, 1.1.1.70 | NC_019748_1_2866264_2867790 | -
3-aminopropanal:NAD+ oxidoreductase | 2 H+ + NADH + beta-Alanine <=> H2O + NAD + 3-Aminopropanal | cytosol | 1.2.1.3, 1.1.1.70 | NC_019748_1_2866264_2867790 | -
D-Glyceraldehyde:NAD+ oxidoreductase | H2O + NAD + D-Glyceraldehyde => 2 H+ + NADH + Glycerate | cytosol | 1.2.1.3, 1.1.1.70 | NC_019748_1_2866264_2867790 | -
4-Aminobutyraldehyde:NAD+ oxidoreductase | H2O + NADP + 4-Aminobutanal => 2 H+ + NADPH + GABA | cytosol | 1.2.1.3, 1.1.1.70 | NC_019748_1_2866264_2867790 | -
4-aminobutanal:NAD+ 1-oxidoreductase | H2O + NAD + 4-Aminobutanal => 2 H+ + NADH + GABA | cytosol | 1.2.1.3, 1.1.1.70 | NC_019748_1_2866264_2867790 | -
Indole-3-acetaldehyde:NAD+ oxidoreductase | H2O + NAD + Indoleacetaldehyde <=> 2 H+ + NADH + Indoleacetate | cytosol | 1.2.1.3, 1.1.1.70 | NC_019748_1_2866264_2867790 | -
2-Propyn-1-al:NAD+ oxidoreductase | H2O + NAD + 2-Propyn-1-al <=> 2 H+ + NADH + Propynoate | cytosol | 1.2.1.3, 1.1.1.70 | NC_019748_1_2866264_2867790 | -
D-Glucuronolactone:NAD+ oxidoreductase | 2 H2O + NAD + Glucurone => 3 H+ + NADH + D-Glucarate | cytosol | 1.2.1.3, 1.1.1.70 | NC_019748_1_2866264_2867790 | -
4-Trimethylammoniobutanal:NAD+ 1-oxidoreductase | H2O + NAD + 4-Trimethylammoniobutanal <=> 2 H+ + NADH + gamma-butyrobetaine | cytosol | 1.2.1.47 | NC_019748_1_2866264_2867790 | -
3,4-Dihydroxyphenylacetaldehyde:NAD+ oxidoreductase | H2O + NAD + Protocatechuatealdehyde <=> 2 H+ + NADH + Homoprotocatechuate | cytosol | 1.2.1.3, 1.1.1.70 | NC_019748_1_2866264_2867790 | -
(S)-Methylmalonate semialdehyde:NAD+ oxidoreductase | H2O + NAD + 3-Oxo-2-methylpropanoate <=> 2 H+ + NADH + Methylmalonate | cytosol | 1.2.1.3, 1.1.1.70 | NC_019748_1_2866264_2867790 | -
Imidazole acetaldehyde:NAD+ oxidoreductase | H2O + NAD + Imidazole acetaldehyde <=> 2 H+ + NADH + 4-Imidazoleacetate | cytosol | 1.2.1.3, 1.1.1.70 | NC_019748_1_2866264_2867790 | -
3alpha,7alpha-Dihydroxy-5beta-cholestan-26-al:NAD+ oxidoreductase | H2O + NAD + 3alpha,7alpha-Dihydroxy-5beta-cholestan-26-al <=> 2 H+ + NADH + 3alpha,7alpha-Dihydroxy-5beta-cholestanate | cytosol | 1.2.1.3, 1.1.1.70 | NC_019748_1_2866264_2867790 | -
3,4-Dihydroxymandelaldehyde:NAD+ oxidoreductase | H2O + NAD + 3,4-Dihydroxymandelaldehyde <=> 2 H+ + NADH + Dihydroxymandelic acid | cytosol | 1.2.1.3, 1.1.1.70 | NC_019748_1_2866264_2867790 | -
3-Methoxy-4-hydroxyphenylglycolaldehyde:NAD+ oxidoreductase | H2O + NAD + 3-Methoxy-4-hydroxyphenylglycolaldehyde <=> 2 H+ + NADH + Vanillylmandelic acid | cytosol | 1.2.1.3, 1.1.1.70 | NC_019748_1_2866264_2867790 | -
5-Hydroxyindoleacetaldehyde:NAD+ oxidoreductase | H2O + NAD + 5-Hydroxyindoleacetaldehyde <=> 2 H+ + NADH + 5-Hydroxyindoleacetate | cytosol | 1.2.1.3, 1.1.1.70 | NC_019748_1_2866264_2867790 | -
N4-Acetylaminobutanal:NAD+ oxidoreductase | H2O + NAD + N4-Acetylaminobutanal <=> 2 H+ + NADH + 4-Acetamidobutanoate | cytosol | 1.2.1.3, 1.1.1.70 | NC_019748_1_2866264_2867790 | -
Chloroacetaldehyde:NAD+ oxidoreductase | H2O + NAD + 2-Chloroethanal <=> 2 H+ + NADH + Chloroacetic acid | cytosol | 1.2.1.3, 1.1.1.70 | NC_019748_1_2866264_2867790 | -
taurine:pyruvate aminotransferase | Pyruvate + Taurine <=> L-Alanine + Sulfoacetaldehyde | cytosol | 2.6.1.77 | - | -
Aldehyde:NAD+ oxidoreductase | H2O + NAD + Perillaldehyde <=> 2 H+ + NADH + Perillic acid | cytosol | 1.2.1.3, 1.1.1.70 | NC_019748_1_2866264_2867790 | -
1-octanal dehydrogenase (NAD+) | H2O + NAD + octanal <=> 2 H+ + NADH + octanoate | cytosol | 1.2.1.3, 1.1.1.70 | NC_019748_1_2866264_2867790 | -
fatty aldehyde dehydrogenase | H2O + NAD + 1-Octanal <=> 2 H+ + NADH + octanoate | cytosol | 1.2.1.3, 1.1.1.70 | NC_019748_1_2866264_2867790 | -
3-Butyn-1-al:NAD+ oxidoreductase | H2O + NAD + 3-Butyn-1-al <=> 2 H+ + NADH + 3-Butynoate | cytosol | 1.2.1.3, 1.1.1.70 | NC_019748_1_2866264_2867790 | -